One subsystem of 37326.9 (emmamglass/ProbioticsAndWomensHealth), a genome-scale metabolic model of Nocardia brasiliensis: 11 reactions and 27 genes.
The model file names no subsystems; reactions are grouped by the subsystem or pathway that their identifiers have in BiGG, VMH, KEGG or MetaCyc, so a group may be only a fragment of its pathway.
The model names genes by KEGG entries, such as bri:FDF13_08190. These are probably homologs, not this organism's own genes.

1. L-Galactose:Nad+ 1-Oxidoreductase, EC 1.1.1.122, 1.1.1.316
   L-Galactose + NAD <-> L-Galactono-1,4-lactone + NADH + H+  (cytosol)
   Genes: bri:FDF13_08190 or ase:ACPL_4160 or nbr:O3I_017520

2. L-Gulono-1,4-lactone lactonohydrolase, EC 3.1.1.17, 3.1.1.25
   L-Gulonolactone + H2O <-> Gulonate + H+  (cytosol)
   Genes: nbr:O3I_034145 or gav:C5O27_12595 or ppt:PPS_1791 or salj:SMD11_0990 or psl:Psta_4204 or bcv:Bcav_1414

3. D-Glucuronolactone:NAD+ oxidoreductase, EC 1.2.1.3
   Glucurone + 2 H2O + NAD <-> D-Glucarate + NADH + 3 H+  (cytosol)
   Genes: anc:GBB76_12580 or bme:BMEII0141 or anx:ACH33_13110 or nbr:O3I_040760 or cgd:CR3_4330 or sld:T261_0279 or nbr:O3I_005735 or nbr:O3I_020155

4. D-Glucarate hydro-lyase, EC 4.2.1.40
   D-Glucarate <-> H2O + 5-Dehydro-4-deoxy-D-glucarate  (cytosol)
   Genes: nah:F5544_18985

5. 5-Dehydro-4-deoxy-D-glucarate hydro-lyase (decarboxylating), EC 4.2.1.41
   5-Dehydro-4-deoxy-D-glucarate + H+ -> H2O + CO2 + 2,5-Dioxopentanoate  (cytosol)
   Genes: nah:F5544_18970

6. D-glucarate hydro-lyase, EC 4.2.1.40
   D-Glucarate <-> 2-Dehydro-3-deoxy-D-glucarate + H2O  (cytosol)
   Genes: nah:F5544_18985

7. L-Arabinose:NAD+ 1-oxidoreductase, EC 1.1.1.46
   alpha-L-Arabinose + NAD <-> L-Arabinono-1,4-lactone + NADH + H+  (cytosol)
   Genes: led:BBK82_32245 or nge:Natgr_2452

8. L-ascorbate 6-phosphate lactonase, EC 3.1.1.-
   L-Ascorbate 6-phosphate + H2O <-> 3-keto-L-gulonate-6-phosphate  (cytosol)
   Genes: pbk:Back11_20440 or mgry:MSR1_14040 or plut:EI981_01725

9. D-galactarate hydro-lyase, EC 4.2.1.42
   D-Mucic acid -> 5-Dehydro-4-deoxy-D-glucarate + H2O  (cytosol)
   Genes: sen:SACE_4598 or aab:A4R43_10120

10. L-Gulono-1,4-Lactone:Oxygen 2-Oxidoreductase, EC 1.1.3.8
   O2 + L-Gulonolactone -> L-xylo-Hexulonolactone + H2O2  (cytosol)
   Genes: riv:Riv7116_6302

11. rxn00449, EC 1.1.3.8
   L-Ascorbate + H+ <-> L-xylo-Hexulonolactone  (cytosol)
   Genes: riv:Riv7116_6302

Genes: bri:FDF13_08190, ase:ACPL_4160, nbr:O3I_017520, nbr:O3I_034145, gav:C5O27_12595, ppt:PPS_1791, salj:SMD11_0990, psl:Psta_4204, bcv:Bcav_1414, anc:GBB76_12580, bme:BMEII0141, anx:ACH33_13110, nbr:O3I_040760, cgd:CR3_4330, sld:T261_0279, nbr:O3I_005735, nbr:O3I_020155, led:BBK82_32245, nge:Natgr_2452, pbk:Back11_20440, mgry:MSR1_14040, plut:EI981_01725, sen:SACE_4598, aab:A4R43_10120, riv:Riv7116_6302, nah:F5544_18970, nah:F5544_18985

Subsystem: Ascorbate and aldarate metabolism